Squalene and cholesterol synthesis in Streptococcus mitis 11 5
Subsystem of AGORA2 Streptococcus mitis 11 5, a genome-scale metabolic model of Streptococcus mitis 11 5, version 2.01. It holds 4 reactions and 8 genes.

1. Diphosphomevalonate Decarboxylase, Cytosol (DPMVDc)
   (R)-5-Diphosphomevalonate + ATP => ADP + Carbon dioxide + Isopentenyl diphosphate + hydrogenphosphate  (cytosol)
   Genes: (WP_004257022.1 or D064_RS17155) or WP_004256690.1

2. Isopentenyl-Diphosphate D-Isomerase (IPDDI), EC 5.3.3.2
   Isopentenyl diphosphate <=> Dimethylallyl diphosphate  (cytosol)
   Genes: D064_RS17145

3. Hydroxymethylglutaryl CoA synthase (HMGCOAS), EC 2.3.3.10
   Coenzyme A + proton + Hydroxymethylglutaryl-CoA <=> Acetoacetyl-CoA + Acetyl-CoA + Water  (cytosol)
   Genes: WP_004255453.1 or D064_RS14025

4. Mevalonate Kinase (ATP) Cytosol (MEVK1c)
   ATP + (R)-mevalonate => (R)-5-phosphonatomevalonate(3-) + ADP + proton  (cytosol)
   Genes: D064_RS14055 or WP_004255462.1